Path2Models BMID000000141316: Novobiocin biosynthesis
Organism: Vibrio vulnificus (strain YJ016)
2 reactions and 8 genes.
The model assigns no subsystems; reactions are grouped by the KEGG pathway of their KEGG reaction, so a group may be only a fragment of its pathway. Arrows are two-way because the pipeline did not curate directions.

reaction | equation | compartment | EC | gene rule | PMID
L-tyrosine:2-oxoglutarate aminotransferase | 2-oxoglutarate + L-tyrosine zwitterion ⇌ 3-(4-hydroxyphenyl)pyruvate + L-glutamate | intracellular | 2.6.1.1, 2.6.1.5, 2.6.1.57, 2.6.1.9 | VVA0892 or VV1352 or VV2096 or MetaCyc_GJ9W_1161_MONOMER or MetaCyc_GJ9W_4287_MONOMER or MetaCyc_GJ9W_2153_MONOMER | -
Prephenate:NAD+ oxidoreductase(decarboxylating) | prephenate + NAD(+) ⇌ NADH(2-) + CO(2) + 3-(4-hydroxyphenyl)pyruvate | intracellular | 1.3.1.12, 1.3.1.43, 1.3.1.52 | VV0702 or MetaCyc_GJ9W_722_MONOMER | -